A KEGG organism pathway
Organism: Salmonella enterica subsp. enterica serovar Gallinarum 287/91 (Prokaryotes > Bacteria > Enterobacteria > Salmonella)
Genes are placed on KEGG's reference pathway by orthology. The organism may not use every step.

Genes:
* mfd (SG1905): transcription-repair coupling factor (TrcF) [K03723; EC 5.6.2.4]
* uvrA (SG4097): excision nuclease subunit A [K03701]
* uvrB (SG0776): excision nuclease ABC subunit B [K03702]
* uvrC (SG1107): UvrABC system protein C [K03703]
* uvrD (SG3498): DNA helicase II [K03657; EC 5.6.2.4]
* polA (SG3423): DNA polymerase I [K02335; EC 2.7.7.7]
* lig (SG2459): DNA ligase [K01972; EC 6.5.1.2]
* yicF (SG3692): putative DNA ligase [K01972; EC 6.5.1.2]

Name of this pathway: Nucleotide excision repair - Salmonella enterica subsp. enterica serovar Gallinarum 287/91
KEGG pathway seg03420
Class: Genetic Information Processing > Replication and repair

Nucleotide excision repair (NER) is a mechanism to recognize and repair bulky DNA damage caused by compounds, environmental carcinogens, and exposure to UV-light. In humans hereditary defects in the NER pathway are linked to at least three diseases: xeroderma pigmentosum (XP), Cockayne syndrome (CS), and trichothiodystrophy (TTD). The repair of damaged DNA involves at least 30 polypeptides within two different sub-pathways of NER known as transcription-coupled repair (TCR-NER) and global genome repair (GGR-NER). TCR refers to the expedited repair of lesions located in the actively transcribed strand of genes by RNA polymerase II (RNAP II). In GGR-NER the first step of damage recognition involves XPC-hHR23B complex together with XPE complex (in prokaryotes, uvrAB complex). The following steps of GGR-NER and TCR-NER are similar.
